225992.5 (emmamglass/ProbioticsAndWomensHealth): Biotin metabolism
Organism: Comamonas kerstersii
7 reactions and 8 genes.
The model file names no subsystems; reactions are grouped by the subsystem or pathway that their identifiers have in BiGG, VMH, KEGG or MetaCyc, so a group may be only a fragment of its pathway.
The model names genes by KEGG entries, such as fad:CDH04_04940. These are probably homologs, not this organism's own genes.

1. Pimelyl-[Acyl-Carrier Protein] Methyl Ester Hydrolase (rxn16573_c), EC 3.1.1.85
   O-[S-(6-methoxycarbonylhexanoyl)pantetheine-4'-phosphoryl]-L-serine(1-) residue + H2O <-> 7-Hydroxy-7-oxoheptanoyl-[acyl-carrier protein] + Methanol  (cytosol)
   Genes: fad:CDH04_04940 or afj:AFERRID_11660

2. 6-Carboxyhexanoyl-Coa:L-Alanine C-Carboxyhexanoyltransferase (Decarboxylating) (rxn02297_c), EC 2.3.1.47
   Pimeloyl-CoA + L-Alanine + H+ <-> 8-Amino-7-oxononanoate + CoA + CO2  (cytosol)
   Genes: cke:B5M06_10095

3. 7,8-diaminonanoate transaminase (rxn27779_c), EC 2.6.1.62
   8-Amino-7-oxononanoate + S-Adenosyl-L-methionine <-> 7-8-Diaminononanoate + S-Adenosyl-4-methylthio-2-oxobutanoate  (cytosol)
   Genes: cke:B5M06_10085

4. 7,8-Diaminononanoate:carbon-dioxide cyclo-ligase (rxn27785_c), EC 6.3.3.3
   ATP + CO2 + 7-8-Diaminononanoate -> Dethiobiotin + ADP + Phosphate + 3 H+  (cytosol)
   Genes: cke:B5M06_10090

5. Biotin:CoA ligase (AMP-forming) (rxn00792_c), EC 6.2.1.11, 6.3.4.10, 6.3.4.11
   BIOT + ATP -> Biotinyl-5-AMP + PPi  (cytosol)
   Genes: cke:B5M06_05720

6. Biotinyl-5'-AMP:apo-[carboxylase] ligase (AMP-forming) (rxn06864_c), EC 6.3.4.10, 6.3.4.11, 6.3.4.15
   Apo-[carboxylase] + Biotinyl-5-AMP <-> AMP + 2 H+ + Holo-[carboxylase]  (cytosol)
   Genes: cke:B5M06_05720

7. S-Adenosyl-L-Methionine:Malonyl-Coa O-Methyltransferase (rxn16385_c), EC 2.1.1.197
   S-Adenosyl-L-methionine + Malonyl-CoA <-> Malonyl-CoA methyl ester + S-Adenosyl-homocysteine  (cytosol)
   Genes: sde:Sde_3137 or cke:B5M06_09035